SRR9205715.asm1 (Gibbons-Lab/2021_microbiome_course_data): Purine and Pyrimidine Biosynthesis
Organism: an organism or community that the file does not name
28 reactions and 31 genes.
The model file names no subsystems; reactions are grouped by the subsystem or pathway that their identifiers have in BiGG, VMH, KEGG or MetaCyc, so a group may be only a fragment of its pathway.

1. Adenylosuccinate synthase, EC 6.3.4.4
   L-Aspartate + GTP + IMP -> N6-(1,2-Dicarboxyethyl)-AMP + GDP + 2 H+ + Phosphate  (cytosol)
   Genes: k141_73_16
   Rhea 15753, 15754; KEGG R01135; MetaNetX MNXR95495

2. Adenylsuccinate lyase, EC 4.3.2.2
   N6-(1,2-Dicarboxyethyl)-AMP <-> AMP + Fumarate  (cytosol)
   Genes: k141_102_282
   Rhea 16853, 16854; KEGG R01083; MetaNetX MNXR95493

3. Adenylosuccinate lyase, EC 4.3.2.2
   (S)-2-[5-Amino-1-(5-phospho-D-ribosyl)imidazole-4-carboxamido]succinate <-> 5-Amino-1-(5-Phospho-D-ribosyl)imidazole-4-carboxamide + Fumarate  (cytosol)
   Genes: k141_102_282
   Rhea 23920, 23921; KEGG R04559; MetaNetX MNXR108966

4. Phosphoribosylaminoimidazolecarboxamide formyltransferase, EC 2.1.2.3
   10-Formyltetrahydrofolate + 5-Amino-1-(5-Phospho-D-ribosyl)imidazole-4-carboxamide <-> 5-Formamido-1-(5-phospho-D-ribosyl)imidazole-4-carboxamide + 5,6,7,8-Tetrahydrofolate  (cytosol)
   Genes: k141_124_72 or k141_128_21
   Rhea 22192, 22193; KEGG R04560; MetaNetX MNXR95639

5. IMP cyclohydrolase, EC 2.1.2.3, 3.5.4.10
   H2O + IMP <-> 5-Formamido-1-(5-phospho-D-ribosyl)imidazole-4-carboxamide  (cytosol)
   Genes: k141_124_72 or k141_128_21
   Rhea 18445, 18446; KEGG R01127; MetaNetX MNXR100783

6. Phosphoribosylglycinamide formyltransferase, EC 2.1.2.2
   10-Formyltetrahydrofolate + N1-(5-Phospho-D-ribosyl)glycinamide <-> N2-Formyl-N1-(5-phospho-D-ribosyl)glycinamide + H+ + 5,6,7,8-Tetrahydrofolate  (cytosol)
   Genes: k141_124_319 or k141_131_280 or k141_155_12 or k141_68_26
   Rhea 15053, 15054; KEGG R04325; MetaNetX MNXR99623

7. Phosphoribosylformylglycinamidine synthase, EC 6.3.5.3
   ATP + N2-Formyl-N1-(5-phospho-D-ribosyl)glycinamide + L-Glutamine + H2O -> ADP + 2-(Formamido)-N1-(5-phospho-D-ribosyl)acetamidine + L-Glutamate + 2 H+ + Phosphate  (cytosol)
   Genes: k141_151_13
   Rhea 17129, 17130; MetaNetX MNXR138721

8. Phosphoribosylaminoimidazole synthase, EC 6.3.3.1
   ATP + 2-(Formamido)-N1-(5-phospho-D-ribosyl)acetamidine -> ADP + 5-amino-1-(5-phospho-D-ribosyl)imidazole + H+ + Phosphate  (cytosol)
   Genes: k141_131_280
   Rhea 23032, 23033; MetaNetX MNXR138720

9. Phosphoribosylaminoimidazole carboxylase, EC 6.3.4.18
   5-amino-1-(5-phospho-D-ribosyl)imidazole + ATP + Bicarbonate -> 5-phosphoribosyl-5-carboxyaminoimidazole + ADP + H+ + Phosphate  (cytosol)
   Genes: k141_124_319 or k141_131_79
   Rhea 19317, 19318; MetaNetX MNXR95644

10. Phosphoribosylaminoimidazole carboxylase (mutase rxn), EC 5.4.99.18
   5-amino-1-(5-phospho-D-ribosyl)imidazole-4-carboxylate <-> 5-phosphoribosyl-5-carboxyaminoimidazole  (cytosol)
   Genes: k141_131_79
   Rhea 13193, 13194; KEGG R07405; MetaNetX MNXR95645

11. Fumarate dependent DHORD, EC 1.3.98.1
   (S)-Dihydroorotate + Fumarate -> Orotate + Succinate  (cytosol)
   Genes: k141_148_87 or k141_45_5 or k141_62_37
   Rhea 30059, 30060; KEGG R01867; MetaNetX MNXR97425

12. Orotate phosphoribosyltransferase, EC 2.4.2.10
   Orotidine 5'-phosphate + Diphosphate <-> Orotate + 5-Phospho-alpha-D-ribose 1-diphosphate  (cytosol)
   Genes: k141_155_376
   Rhea 10380, 10381; KEGG R01870; MetaNetX MNXR102231

13. Glutamine phosphoribosyldiphosphate amidotransferase, EC 2.4.2.14
   L-Glutamine + H2O + 5-Phospho-alpha-D-ribose 1-diphosphate -> L-Glutamate + Diphosphate + 5-Phospho-beta-D-ribosylamine  (cytosol)
   Genes: k141_124_112 or k141_74_101
   Rhea 14905, 14906; KEGG R01072; MetaNetX MNXR100287

14. Phosphoribosylglycinamide synthase, EC 6.3.4.13
   ATP + Glycine + 5-Phospho-beta-D-ribosylamine <-> ADP + N1-(5-Phospho-D-ribosyl)glycinamide + H+ + Phosphate  (cytosol)
   Genes: k141_131_280
   KEGG R04144; MetaNetX MNXR103139

15. GAR transformylase-T, EC 2.1.2.-
   ATP + Formate + N1-(5-Phospho-D-ribosyl)glycinamide -> ADP + N2-Formyl-N1-(5-phospho-D-ribosyl)glycinamide + H+ + Phosphate  (cytosol)
   Genes: k141_124_319 or k141_155_12
   Rhea 24829, 24830; KEGG R06974; MetaNetX MNXR100042

16. Aspartate carbamoyltransferase, EC 2.1.3.2
   L-Aspartate + Carbamoyl phosphate -> N-Carbamoyl-L-aspartate + H+ + Phosphate  (cytosol)
   Genes: k141_124_114 or k141_124_350 or (k141_124_350 and k141_127_4)
   Rhea 20013, 20014; KEGG R01397; MetaNetX MNXR96080

17. Dihydroorotase, EC 3.5.2.3
   (S)-Dihydroorotate + H2O <-> N-Carbamoyl-L-aspartate + H+  (cytosol)
   Genes: k141_124_114 or k141_127_4 or k141_155_220
   Rhea 24296, 24297; KEGG R01993; MetaNetX MNXR97428

18. CTP synthase (glutamine), EC 6.3.4.2
   ATP + L-Glutamine + H2O + UTP -> ADP + CTP + L-Glutamate + 2 H+ + Phosphate  (cytosol)
   Genes: k141_124_185
   Rhea 26426, 26427; KEGG R00573; MetaNetX MNXR96945

19. Dihydoorotic acid dehydrogenase (quinone8)
   (S)-Dihydroorotate + Ubiquinone-8 -> Orotate + Ubiquinol-8  (cytosol)
   Genes: k141_148_87 or k141_45_6 or (k141_45_5 and k141_45_6)
   Rhea 28687, 28688; MetaNetX MNXR97418

20. Dihydroorotic acid (menaquinone-8)
   (S)-Dihydroorotate + Menaquinone 8 -> Menaquinol 8 + Orotate  (cytosol)
   Genes: k141_148_87 or (k141_45_5 and k141_45_6)
   Rhea 29199, 29200; MetaNetX MNXR97421

21. Dihydoorotic acid dehydrogenase  irreversible, EC 1.3.99.11
   (S)-Dihydroorotate + O2 -> Hydrogen peroxide + Orotate  (cytosol)
   Genes: k141_148_87 or k141_45_5 or (k141_45_5 and k141_45_6)
   Rhea 15441, 15442; MetaNetX MNXR97426

22. IMP dehydrogenase, EC 1.1.1.205
   H2O + IMP + NAD+ -> H+ + NADH + Xanthosine 5'-phosphate  (cytosol)
   Genes: k141_102_296
   Rhea 11708, 11709; KEGG R01130; MetaNetX MNXR100830

23. GMP synthase, EC 6.3.5.2
   ATP + Ammonium + Xanthosine 5'-phosphate -> AMP + GMP + 2 H+ + Diphosphate  (cytosol)
   Genes: k141_47_26 or k141_79_10
   Rhea 18301, 18302; KEGG R01230; MetaNetX MNXR100383

24. Guanylate kinase  GMPdATP, EC 2.7.4.8
   DATP + GMP <-> DADP + GDP  (cytosol)
   Genes: k141_140_163
   MetaNetX MNXR100145

25. GMP synthase, EC 6.3.5.2
   ATP + L-Glutamine + H2O + Xanthosine 5'-phosphate -> AMP + L-Glutamate + GMP + 2 H+ + Diphosphate  (cytosol)
   Genes: k141_47_26 or k141_79_10
   Rhea 11680, 11681; KEGG R01231; MetaNetX MNXR100384

26. Orotidine-5'-phosphate decarboxylase, EC 4.1.1.23
   H+ + Orotidine 5'-phosphate -> CO2 + UMP  (cytosol)
   Genes: k141_90_71
   Rhea 11596, 11597; KEGG R00965; MetaNetX MNXR102190

27. Phosphoribosylaminoimidazolesuccinocarboxamide synthase, EC 6.3.2.6
   5-amino-1-(5-phospho-D-ribosyl)imidazole-4-carboxylate + L-Aspartate + ATP -> (S)-2-[5-Amino-1-(5-phospho-D-ribosyl)imidazole-4-carboxamido]succinate + ADP + H+ + Phosphate  (cytosol)
   Genes: k141_47_68
   Rhea 22628, 22629; KEGG R04591; MetaNetX MNXR108987

28. YUMP synthetase
   Alpha-D-Ribose 5-phosphate + Uracil <-> H2O + Pseudouridine 5 phosphate  (cytosol)
   Genes: k141_131_225 or (k141_102_281 and k141_155_355)
   MetaNetX MNXR103310